Entner-Doudoroff pathway III (semi-phosphorylative) in an organism or community that the file does not name
Subsystem of SRR22360822_bin.19 (ParkinsonLab/Chicken_microbiome), a genome-scale metabolic model of an organism or community that the file does not name. It holds 8 reactions and 1 gene.

1. ATP:pyruvate 2-O-phosphotransferase, EC 2.7.1.40
   H+ + ADP + Phosphoenolpyruvate → ATP + Pyruvate  (cytosol)
   Genes: k141_116150_5265_3538
   KEGG R00200; MetaNetX MNXR103371

2. GTP:pyruvate 2-O-phosphotransferase, EC 2.7.1.40
   H+ + Phosphoenolpyruvate + GDP → Pyruvate + GTP  (cytosol)
   Genes: k141_116150_5265_3538
   KEGG R00430; MetaNetX MNXR100460

3. CTP:pyruvate 2-O-phosphotransferase, EC 2.7.1.40
   H+ + Phosphoenolpyruvate + CDP → Pyruvate + CTP  (cytosol)
   Genes: k141_116150_5265_3538
   KEGG R00572; MetaNetX MNXR103373

4. UTP:pyruvate 2-O-phosphotransferase, EC 2.7.1.40
   H+ + UDP + Phosphoenolpyruvate → UTP + Pyruvate  (cytosol)
   Genes: k141_116150_5265_3538
   KEGG R00659; MetaNetX MNXR103372

5. ITP:pyruvate 2-O-phosphotransferase, EC 2.7.1.40
   H+ + Phosphoenolpyruvate + IDP → Pyruvate + ITP  (cytosol)
   Genes: k141_116150_5265_3538
   KEGG R00724; MetaNetX MNXR103374

6. dATP:pyruvate 2-O-phosphotransferase, EC 2.7.1.40
   H+ + Phosphoenolpyruvate + dADP → Pyruvate + dATP  (cytosol)
   Genes: k141_116150_5265_3538
   KEGG R01138; MetaNetX MNXR97145

7. dGTP:pyruvate 2-O-phosphotransferase, EC 2.7.1.40
   H+ + Phosphoenolpyruvate + dGDP → Pyruvate + dGTP  (cytosol)
   Genes: k141_116150_5265_3538
   KEGG R01858; MetaNetX MNXR95613

8. NTP:pyruvate O2-phosphotransferase, EC 2.7.1.40
   H+ + Phosphoenolpyruvate + NDP → Pyruvate + NTP  (cytosol)
   Genes: k141_116150_5265_3538
   KEGG R02320; MetaNetX MNXR107441